Histidine metabolism in Bacillus thuringiensis serovar thuringiensis str T01001
Subsystem of AGORA2 Bacillus thuringiensis serovar thuringiensis str T01001, a genome-scale metabolic model of Bacillus thuringiensis serovar thuringiensis str T01001, version 2.01. It holds 16 reactions and 21 genes.

1. ATP phosphoribosyltransferase (ATPPRT), EC 2.4.2.17
   ATP + 5-Phospho-alpha-D-ribose 1-diphosphate => Diphosphate + 1-(5-Phosphoribosyl)-ATP  (cytosol)
   Genes: 527025.3.3108_1.peg or 527025.3.3109_2.peg

2. phosphoribosyl-ATP pyrophosphatase (PRATPP), EC 3.6.1.31
   H2O + 1-(5-Phosphoribosyl)-ATP => H+ + Diphosphate + 1-(5-Phosphoribosyl)-AMP  (cytosol)
   Genes: 527025.3.3101_4.peg

3. phosphoribosyl-AMP cyclohydrolase (PRAMPC), EC 3.5.4.19
   H2O + 1-(5-Phosphoribosyl)-AMP => 1-(5-Phosphoribosyl)-5-[(5-phosphoribosylamino)methylideneamino]imidazole-4-carboxamide  (cytosol)
   Genes: 527025.3.3102_5.peg

4. 1-(5-phosphoribosyl)-5-[(5-phosphoribosylamino)methylideneamino)imidazole-4-carboxamide isomerase (PRMICI), EC 5.3.1.16
   1-(5-Phosphoribosyl)-5-[(5-phosphoribosylamino)methylideneamino]imidazole-4-carboxamide <=> 5-[(5-phospho-1-deoxyribulos-1-ylamino)methylideneamino]-1-(5-phosphoribosyl)imidazole-4-carboxamide  (cytosol)
   Genes: 527025.3.3104_6.peg

5. Imidazole-glycerol-3-phosphate synthase (IG3PS), EC 2.4.2.-
   L-glutamine + 5-[(5-phospho-1-deoxyribulos-1-ylamino)methylideneamino]-1-(5-phosphoribosyl)imidazole-4-carboxamide => 5-Amino-1-(5-Phospho-D-ribosyl)imidazole-4-carboxamide + D-erythro-1-(Imidazol-4-yl)glycerol 3-phosphate + L-glutamate + H+  (cytosol)
   Genes: 527025.3.3105_7.peg

6. imidazoleglycerol-phosphate dehydratase (IGPDH), EC 4.2.1.19
   D-erythro-1-(Imidazol-4-yl)glycerol 3-phosphate => H2O + 3-(Imidazol-4-yl)-2-oxopropyl phosphate  (cytosol)
   Genes: 527025.3.3106_8.peg

7. Histidinol-phosphate aminotransferase (EC 2.6.1.9) (HSTPTr)
   2-Oxoglutarate + L-Histidinol phosphate <=> L-glutamate + 3-(Imidazol-4-yl)-2-oxopropyl phosphate  (cytosol)
   Genes: 527025.3.3168_9.peg or 527025.3.4495_9.peg

8. histidinol-phosphatase (HISTP), EC 3.1.3.15
   H2O + L-Histidinol phosphate => L-Histidinol + phosphate  (cytosol)
   Genes: 527025.3.3100_11.peg or 527025.3.3800_14.peg

9. histidinol dehydrogenase (HISTD), EC 1.1.1.23
   H2O + L-Histidinol + 2 NAD+ => 3 H+ + L-histidine + 2 NADH  (cytosol)
   Genes: 527025.3.3107_15.peg

10. Histidase (HISD), EC 4.3.1.3
   L-histidine => Ammonium + Urocanate  (cytosol)
   Genes: g.2101.peg.4675

11. Urocanase (URCN), EC 4.2.1.49
   H2O + Urocanate => 4-Imidazolone-5-propanoate  (cytosol)
   Genes: g.2101.peg.4724

12. Imidazolonepropionase (IZPN), EC 3.5.2.7
   4-Imidazolone-5-propanoate + H2O => N-Formimidoyl-L-glutamate + H+  (cytosol)
   Genes: g.2101.peg.4081 or g.2101.peg.2345

13. formimidoylglutamase (FGLU), EC 3.5.3.8
   N-Formimidoyl-L-glutamate + H2O + H+ => Formamide + L-glutamate  (cytosol)
   Genes: g.2101.peg.4513 or g.2101.peg.6435

14. L-histidinol:NAD+ oxidoreductase (HISTDOX)
   L-Histidinol + NAD+ <=> H+ + L-Histidinal + NADH  (cytosol)
   Genes: g.2101.peg.2894 or g.2101.peg.2894

15. L-histidinal:NAD+ oxidoreductase (HISTLOX)
   H2O + L-Histidinal + NAD+ => 2 H+ + L-histidine + NADH  (cytosol)
   Genes: g.2101.peg.2894 or g.2101.peg.2894

16. Imidazole Acetaldeyde Dehydrogenase (IMACTD), EC 1.2.1.3
   H2O + imidazole-4-acetaldehyde + NAD+ => 2 H+ + imidazol-4-ylacetate + NADH  (cytosol)
   Genes: g.2101.peg.4831 or g.2101.peg.2427